Purine catabolism in Lysinibacillus sphaericus C3-41
Subsystem of AGORA 1.03 Lysinibacillus sphaericus C3-41, a genome-scale metabolic model of Lysinibacillus sphaericus C3-41. It holds 13 reactions and 11 genes.

1. adenosine hydrolase (ADNUC), EC 3.2.2.1, 3.2.2.7, 3.2.2.8
   Adenosine + Water -> Adenine + D-ribose  (cytosol)
   Genes: g.1506.peg.2909

2. Purine-Nucleoside Phosphorylase (Deoxyadenosine) (PUNP2), EC 2.4.2.1
   2-deoxyadenosine + hydrogenphosphate <-> 2-Deoxy-D-ribose 1-phosphate + Adenine  (cytosol)
   Genes: g.1506.peg.835 or g.1506.peg.2002 or g.1506.peg.2861 or g.1506.peg.1681

3. Purine-Nucleoside Phosphorylase (Deoxyguanosine) (PUNP4), EC 2.4.2.1, 2.4.2.4
   Deoxyguanosine + hydrogenphosphate <-> 2-Deoxy-D-ribose 1-phosphate + Guanine  (cytosol)
   Genes: g.1506.peg.835 or g.1506.peg.2002 or g.1506.peg.2861 or g.1506.peg.1681

4. Purine-Nucleoside Phosphorylase (Deoxyinosine) (PUNP6), EC 2.4.2.1, 2.4.2.4
   Deoxyinosine + hydrogenphosphate <-> 2-Deoxy-D-ribose 1-phosphate + Hypoxanthine  (cytosol)
   Genes: g.1506.peg.1681 or g.1506.peg.2861 or g.1506.peg.2002 or g.1506.peg.835

5. Purine-Nucleoside Phosphorylase (Inosine) (PUNP5), EC 2.4.2.1, 2.4.2.15
   Inosine + hydrogenphosphate <-> Hypoxanthine + alpha-D-Ribose 1-phosphate  (cytosol)
   Genes: g.1506.peg.2002 or g.1506.peg.2861 or g.1506.peg.1681 or g.1506.peg.835

6. Purine-Nucleoside Phosphorylase (Guanosine) (PUNP3), EC 2.4.2.1, 2.4.2.15
   Guanosine + hydrogenphosphate <-> Guanine + alpha-D-Ribose 1-phosphate  (cytosol)
   Genes: g.1506.peg.835 or g.1506.peg.2861 or g.1506.peg.2002 or g.1506.peg.1681

7. Guanine Deaminase (GUAD), EC 3.5.4.3
   Guanine + Water + proton -> Ammonium + Xanthine  (cytosol)
   Genes: g.1506.peg.722

8. xanthine phosphoribosyltransferase (XPPT), EC 2.4.2.22, 2.4.2.8
   5-Phospho-alpha-D-ribose 1-diphosphate + Xanthine -> Diphosphate + Xanthosine 5-phosphate  (cytosol)
   Genes: g.1506.peg.1951 or g.1506.peg.4792

9. allantoate amidinohydrolase decarboxylating (ALLTAMH2)
   allantoate + Water + 2 proton -> carbon dioxide + Ammonium + Ureidoglycine  (cytosol)
   Genes: g.1506.peg.2819

10. Ureidoglycine aminohydrolase (URDGLYAH)
   Water + Ureidoglycine <-> Ammonium + (-)-Ureidoglycolate  (cytosol)
   Genes: g.1506.peg.2819

11. ureidoglycolate dehydrogenase (URDGLYCD), EC 1.1.1.154, 1.1.1.350
   Nicotinamide adenine dinucleotide + (-)-Ureidoglycolate -> proton + Nicotinamide adenine dinucleotide - reduced + Oxalureate  (cytosol)
   Genes: g.1506.peg.2698 or g.1506.peg.2698

12. (S)-urdglyc[c]:nad[c]P+ oxidoreductase (URDGLYCR)
   Nicotinamide adenine dinucleotide phosphate + (-)-Ureidoglycolate <-> proton + Nicotinamide adenine dinucleotide phosphate - reduced + Oxalureate  (cytosol)
   Genes: g.1506.peg.2698 or g.1506.peg.2698

13. 5-Nucleotidase (IMP) (NTD11), EC 3.1.3.5, 3.1.3.99
   Water + IMP -> Inosine + hydrogenphosphate  (cytosol)
   Genes: g.1506.peg.1945